One subsystem of 253.52 (emmamglass/ProbioticsAndWomensHealth), a genome-scale metabolic model of Chryseobacterium indologenes: 9 reactions and 14 genes.
The model file names no subsystems; reactions are grouped by the subsystem or pathway that their identifiers have in BiGG, VMH, KEGG or MetaCyc, so a group may be only a fragment of its pathway.
Gene identifiers with a prefix, such as sjp:SJA_C2, appear to be sequence matches in KEGG and can belong to other species.

- O2 + 2,6-Dichlorohydroquinone + H2O <=> Cl- + 2-Chloromaleylacetate + 2 H+ in the cytosol. 26DICHDIOX-RXN (EC 1.13.11.-), encoded by sjp:SJA_C2-04850.
- H2O + Chloroacetic acid <=> H+ + Cl- + Glycolate in the cytosol. Chloroacetic acid halidohydrolase (EC 3.8.1.2, 3.8.1.3), encoded by mff:MFFC18_14860 or cio:CEQ15_03425 or falb:HYN59_01285 or fgl:EM308_01090 or hmi:soil367_14890.
- 4-Chlorocatechol + O2 => 5-Chloro-2-hydroxymuconic semialdehyde + H+ in the cytosol. rxn03706 (EC 1.13.11.2), encoded by sdj:NCTC13534_00262 or miz:BAB75_22750.
- trans-4-Carboxymethylenebut-2-en-4-olide + H2O <=> Maleylacetate + H+ in the cytosol. 4-carboxymethylenebut-2-en-4-olide lactonohydrolase (EC 3.1.1.45), encoded by llu:AKJ09_01258 or beb:AEM42_04085 or srub:C2R22_03425 or thc:TCCBUS3UF1_17280 or dpg:DESPIGER_0862.
- 4-Carboxymethylenebut-2-en-4-olide + H2O <=> H+ + Maleylacetate in the cytosol. 4-Carboxymethylenebut-2-en-4-olide lactonohydrolase (EC 3.1.1.45), encoded by llu:AKJ09_01258 or beb:AEM42_04085 or srub:C2R22_03425 or thc:TCCBUS3UF1_17280 or dpg:DESPIGER_0862.
- 2,5-Dichloro-carboxymethylenebut-2-en-4-olide + H2O => 2,5-Dichloro-4-oxohex-2-enedioate + H+ in the cytosol. 4-carboxymethylenebut-2-en-4-olide lactonohydrolase (EC 3.1.1.45), encoded by llu:AKJ09_01258 or beb:AEM42_04085 or srub:C2R22_03425 or thc:TCCBUS3UF1_17280 or dpg:DESPIGER_0862.
- 2,3,5-Trichlorodienelactone + H2O => 2,3,5-Trichloromaleylacetate + H+ in the cytosol. 2,3,5-trichlorodienelactone lactonohydrolase (EC 3.1.1.45), encoded by llu:AKJ09_01258 or beb:AEM42_04085 or srub:C2R22_03425 or thc:TCCBUS3UF1_17280 or dpg:DESPIGER_0862.
- Protoanemonin + H2O <=> cis-Acetylacrylate + H+ in the cytosol. Protoanemonin lactonohydrolase (EC 3.1.1.45), encoded by llu:AKJ09_01258 or beb:AEM42_04085 or srub:C2R22_03425 or thc:TCCBUS3UF1_17280 or dpg:DESPIGER_0862.
- O2 + Quinol => 4-Hydroxymuconic semialdehyde + H+ in the cytosol. rxn03560 (EC 1.13.11.-, 1.13.11.66), encoded by sphm:G432_21695.

Subsystem: Chlorocyclohexane and chlorobenzene degradation